A KEGG organism pathway
Organism: Cutibacterium acnes C1 (Prokaryotes > Bacteria > Actinomycetota > Cutibacterium)
Projected from a reference pathway through KEGG orthologs, so not all of it need apply to this organism.

[Reaction sequence 1]
Step 1: L-Glutamate => L-Glutamyl 5-phosphate. ATP + L-Glutamate <=> ADP + L-Glutamyl 5-phosphate (R00239, EC 2.7.2.11). Catalysed by glutamate 5-kinase: PAC1_04455.
Step 2: L-Glutamyl 5-phosphate => L-Glutamate 5-semialdehyde. L-Glutamate 5-semialdehyde + Orthophosphate + NADP+ <=> L-Glutamyl 5-phosphate + NADPH + H+ (R03313, EC 1.2.1.41). Catalysed by glutamate-5-semialdehyde dehydrogenase: PAC1_04460.
Step 3: L-Glutamate 5-semialdehyde <=> (S)-1-Pyrroline-5-carboxylate. L-Glutamate 5-semialdehyde <=> (S)-1-Pyrroline-5-carboxylate + H2O (R03314). Non-enzymatic.
Step 4: (S)-1-Pyrroline-5-carboxylate <=> L-Proline. L-Proline + NADP+ <=> (S)-1-Pyrroline-5-carboxylate + NADPH + H+ (R01251, EC 1.5.1.2). Catalysed by pyrroline-5-carboxylate reductase: PAC1_01650.

[Reaction sequence 2]
Step 1: L-Proline => (S)-1-Pyrroline-5-carboxylate. L-Proline + Quinone <=> (S)-1-Pyrroline-5-carboxylate + Hydroquinone (R01253, EC 1.5.5.2). Catalysed by proline dehydrogenase: PAC1_01635; RHH-type transcriptional regulator, proline utilization regulon repressor / proline dehydrogenase / delta 1-pyrroline-5-carboxylate dehydrogenase: PAC1_03230.
Step 2: (S)-1-Pyrroline-5-carboxylate <=> L-Glutamate 5-semialdehyde. L-Glutamate 5-semialdehyde <=> (S)-1-Pyrroline-5-carboxylate + H2O (R03314). Non-enzymatic.
Step 3: L-Glutamate 5-semialdehyde => L-Glutamate. L-Glutamate 5-semialdehyde + NADP+ + H2O <=> L-Glutamate + NADPH + H+ (R13148, EC 1.2.1.88). Catalysed by RHH-type transcriptional regulator, proline utilization regulon repressor / proline dehydrogenase / delta 1-pyrroline-5-carboxylate dehydrogenase: PAC1_03230.

[Further reactions]
- N-Acetylputrescine => N4-Acetylaminobutanal. N-Acetylputrescine + H2O + Oxygen <=> N4-Acetylaminobutanal + Ammonia + Hydrogen peroxide (R04025, EC 1.4.3.4). Catalysed by monoamine oxidase: PAC1_01340.
- L-Arginine <=> Guanidinoacetate. L-Arginine + Glycine <=> L-Ornithine + Guanidinoacetate (R00565, EC 2.1.4.1). Catalysed by glycine amidinotransferase: PAC1_03290.
- (S)-1-Pyrroline-5-carboxylate <=> L-Proline. L-Proline + NAD+ <=> (S)-1-Pyrroline-5-carboxylate + NADH + H+ (R01248, EC 1.5.1.2). Catalysed by pyrroline-5-carboxylate reductase: PAC1_01650.
- 4-Aminobutanoate => 4-Guanidinobutanoate. L-Arginine + 4-Aminobutanoate <=> L-Ornithine + 4-Guanidinobutanoate (R01989, EC 2.1.4.1). Catalysed by glycine amidinotransferase: PAC1_03290.
- L-Glutamate 5-semialdehyde => L-Glutamate. L-Glutamate 5-semialdehyde + NAD+ + H2O <=> L-Glutamate + NADH + H+ (R00245, EC 1.2.1.88). Catalysed by RHH-type transcriptional regulator, proline utilization regulon repressor / proline dehydrogenase / delta 1-pyrroline-5-carboxylate dehydrogenase: PAC1_03230.
- (S)-1-Pyrroline-5-carboxylate => L-Glutamate. (S)-1-Pyrroline-5-carboxylate + NAD+ + 2 H2O <=> L-Glutamate + NADH + H+ (R00707, EC 1.2.1.88). Catalysed by RHH-type transcriptional regulator, proline utilization regulon repressor / proline dehydrogenase / delta 1-pyrroline-5-carboxylate dehydrogenase: PAC1_03230.
- L-1-Pyrroline-3-hydroxy-5-carboxylate => Hydroxyproline. Hydroxyproline + NAD+ <=> L-1-Pyrroline-3-hydroxy-5-carboxylate + NADH + H+ (R03291, EC 1.5.1.2). Catalysed by pyrroline-5-carboxylate reductase: PAC1_01650.
- L-1-Pyrroline-3-hydroxy-5-carboxylate => Hydroxyproline. Hydroxyproline + NADP+ <=> L-1-Pyrroline-3-hydroxy-5-carboxylate + NADPH + H+ (R03293, EC 1.5.1.2). Catalysed by pyrroline-5-carboxylate reductase: PAC1_01650.
- L-4-Hydroxyglutamate semialdehyde => L-erythro-4-Hydroxyglutamate. L-erythro-4-Hydroxyglutamate + NADH + H+ <=> L-4-Hydroxyglutamate semialdehyde + NAD+ + H2O (R05051, EC 1.2.1.88). Catalysed by RHH-type transcriptional regulator, proline utilization regulon repressor / proline dehydrogenase / delta 1-pyrroline-5-carboxylate dehydrogenase: PAC1_03230.
- L-1-Pyrroline-3-hydroxy-5-carboxylate => L-erythro-4-Hydroxyglutamate. L-1-Pyrroline-3-hydroxy-5-carboxylate + NAD+ + 2 H2O <=> L-erythro-4-Hydroxyglutamate + NADH + H+ (R04444, EC 1.2.1.88). Catalysed by RHH-type transcriptional regulator, proline utilization regulon repressor / proline dehydrogenase / delta 1-pyrroline-5-carboxylate dehydrogenase: PAC1_03230.
- L-1-Pyrroline-3-hydroxy-5-carboxylate => L-erythro-4-Hydroxyglutamate. L-1-Pyrroline-3-hydroxy-5-carboxylate + NADP+ + 2 H2O <=> L-erythro-4-Hydroxyglutamate + NADPH + H+ (R04445, EC 1.2.1.88). Catalysed by RHH-type transcriptional regulator, proline utilization regulon repressor / proline dehydrogenase / delta 1-pyrroline-5-carboxylate dehydrogenase: PAC1_03230.
- D-Proline => 5-Aminopentanoate. 5-Aminopentanoate <=> D-Proline (R02825, EC 1.4.1.12). Catalysed by 2,4-diaminopentanoate dehydrogenase: PAC1_11610.
- Peptide => L-Proline. Peptide + H2O <=> L-Proline + Peptide (R00135, EC 3.4.11.5). Catalysed by proline iminopeptidase: PAC1_04915.

This pathway is Arginine and proline metabolism - Cutibacterium acnes C1.
KEGG pathway pacc00330
Class: Metabolism > Amino acid metabolism

[Modules complete in this genome]
- Proline biosynthesis, glutamate => proline (M00015)
- Proline degradation, proline => glutamate (M00970)
